# Bacterial secretion system - Bifidobacterium longum subsp. longum F8
KEGG pathway blg03070
Organism: Bifidobacterium longum subsp. longum F8 (Prokaryotes > Bacteria > Actinomycetota > Bifidobacterium)
Derived from the reference map by orthology, which does not show that the pathway is active here.
Class: Environmental Information Processing > Membrane transport

Genes
BIL_05210: preprotein translocase, SecE subunit, bacterial [K03073]
BIL_09480: protein translocase subunit yajC [K03210]
BIL_19570: Preprotein translocase subunit YidC [K03217]
BIL_07850: protein translocase subunit secA [K03070; EC 7.4.2.8]
BIL_17540: signal recognition particle-docking protein FtsY [K03110]
BIL_18640: twin arginine-targeting protein translocase, TatA/E family [K03116]
BIL_18650: Twin arginine targeting (Tat) protein translocase TatC [K03118]
